One subsystem of YL27 (AGStecher/OMM12-Resource), a genome-scale metabolic model of an organism or community that the file does not name: 7 reactions and 3 genes.

1. glycerol-3-phosphate dehydrogenase (menaquinone 7), EC 1.1.5.3
   Glycerol-3-phosphate + Menaquinone 7 -> Glycerone-phosphate + mql7  (cytosol)
   Genes: QQR07914_1 and QQR07915_1 and QQR07916_1

2. sn-glycerol 3-phosphate:ubiquinone-8 oxidoreductase, EC 1.1.5.3
   Glycerol-3-phosphate + Ubiquinone-8 -> Glycerone-phosphate + Ubiquinol-8  (cytosol)
   Genes: QQR07914_1 and QQR07915_1 and QQR07916_1

3. glycerol-3-phosphate dehydrogenase (menaquinone-8), EC 1.1.5.3
   Glycerol-3-phosphate + Menaquinone 8 -> Glycerone-phosphate + Menaquinol 8  (cytosol)
   Genes: QQR07914_1 and QQR07915_1 and QQR07916_1

4. anaerobic glycerol-3-phosphate dehydrogenase, EC 1.1.5.3
   Glycerol-3-phosphate + 2-Demethylmenaquinone 8 -> Glycerone-phosphate + 2-Demethylmenaquinol 8  (cytosol)
   Genes: QQR07914_1 and QQR07915_1 and QQR07916_1

5. glycerol-3-phosphate dehydrogenase (methylmenaquinone 7), EC 1.1.5.3
   Glycerol-3-phosphate + methylmenaquinone 7 -> Glycerone-phosphate + methymenaquinol 7  (cytosol)
   Genes: QQR07914_1 and QQR07915_1 and QQR07916_1

6. sn-glycerol 3-phosphate:ubiquinone oxidoreductase, EC 1.1.5.3
   Glycerol-3-phosphate + Q -> Glycerone-phosphate + QH2  (cytosol)
   Genes: QQR07914_1 and QQR07915_1 and QQR07916_1

7. sn-glycerol 3-phosphate:quinone oxidoreductase, EC 1.1.5.3
   Glycerol-3-phosphate + Chinone -> Glycerone-phosphate + Quinol  (cytosol)
   Genes: QQR07914_1 and QQR07915_1 and QQR07916_1

Subsystem: glycerol-3-phosphate shuttle